new_model_v2 (LewisLabUCSD/celegans_reconciliation): val,leu,ile degradation
Organism: an organism or community that the file does not name
52 reactions and 36 genes.

reaction | equation | compartment | EC | gene rule | PMID
Isoleucine transaminase | 2-Oxoglutarate + L-isoleucine → (S)-3-Methyl-2-oxopentanoate + L-glutamate | cytosol | 2.6.1.42 | (K02A4.1) or (Y44A6D.5) | 11035803
2-oxoisovalerate dehydrogenase (acylating; 3-methyl-2-oxopentanoate) | (S)-3-Methyl-2-oxopentanoate + CoA + NAD+ ⇌ CO2 + NADH + 2-Methylbutanoyl-CoA | cytosol | 1.2.1.25 | (ZK669.4 and tag-172 and LLC1.3) or (ZK669.4 and Y39E4A.3 and LLC1.3) | -
2-methylacyl-CoA dehydrogenase | H+ + FAD + 2-Methylbutanoyl-CoA → FADH2 + tiglyl-CoA | cytosol | 1.3.99.12 | (K09H11.1) or (K05F1.3) | -
Tiglyl-CoA hydratase | H2O + tiglyl-CoA → (S)-3-Hydroxy-2-methylbutyryl-CoA | cytosol | 4.2.1.17 | (T08B2.7) or (Y105E8A.4) or (T05G5.6) or (F56B3.5) or (F43H9.1) or (ech-1) | -
(2S,3S)-3-hydroxy-2-methylbutanoyl-CoA:NAD+ oxidoreductase | NAD+ + (S)-3-Hydroxy-2-methylbutyryl-CoA ⇌ H+ + NADH + 2-Methyl-3-acetoacetyl-CoA | cytosol | 1.1.1.35 | (R09B5.6) or (F54C8.1) or (F01G10.3) or (F01G10.2) or (B0272.3) or (F01G4.2) | -
acetyl-CoA:propanoyl-CoA 2-C-acetyltransferase | CoA + 2-Methyl-3-acetoacetyl-CoA ⇌ Acetyl-CoA + Propanoyl-CoA | cytosol | 2.3.1.16 | F53A2.7 | -
Hydroxymethylglutaryl-CoA lyase | Hydroxymethylglutaryl-CoA ⇌ Acetoacetate + Acetyl-CoA | cytosol | 4.1.3.4 | Y71G12B.10 | -
succinyl-CoA:acetoacetate CoA-transferase | Acetoacetate + Succinyl-CoA ⇌ Succinate + Acetoacetyl-CoA | cytosol | 2.8.3.5 | C05C10.3 | -
3-hydroxy-2-methylbutyryl-CoA dehydrogenase | NAD+ + (S)-3-Hydroxy-2-methylbutyryl-CoA → H+ + NADH + 2-Methyl-3-acetoacetyl-CoA | cytosol | 1.1.1.178 | F01G4.2 | -
Leucine transaminase | 2-Oxoglutarate + L-leucine ⇌ 4-Methyl-2-oxopentanoate + L-glutamate | cytosol | 2.6.1.42 | (K02A4.1) or (Y44A6D.5) | -
branched-chain α-keto acid dehydrogenase complex (for 4-mehtyl-2-oxopentanoate) | 4-Methyl-2-oxopentanoate + CoA + NAD+ → CO2 + NADH + Isovaleryl-CoA | cytosol | 1.2.1.25 | (ZK669.4 and tag-172 and LLC1.3) or (ZK669.4 and Y39E4A.3 and LLC1.3) | -
3-Methylbutanoyl-CoA:(acceptor) 2,3-oxidoreductase | H+ + FAD + Isovaleryl-CoA → FADH2 + 3-Methylbut-2-enoyl-CoA | cytosol | 1.3.99.10 | C02B10.1 | -
3-Methylcrotonoyl-CoA:carbon-dioxide ligase (ADP-forming) | Bicarbonate + ATP + 3-Methylbut-2-enoyl-CoA → Phosphate + 2 H+ + ADP + 3-Methylglutaconyl-CoA | cytosol | 6.4.1.4 | F32B6.2 | -
Methylglutaconyl-CoA hydratase | Hydroxymethylglutaryl-CoA ⇌ H2O + 3-Methylglutaconyl-CoA | cytosol | 4.2.1.18 | F56B3.5 | -
3-Hydroxyisopentyl-CoA hydro-lyase | H2O + 3-Methylbut-2-enoyl-CoA → 3-hydroxyisovaleryl-CoA | cytosol | 4.2.1.17 | (Y105E8A.4) or (T08B2.7) or (T05G5.6) or (F56B3.5) or (F43H9.1) or (ech-1) | -
RXN909_34_c | H+ + FAD + Isovaleryl-CoA → FADH2 + 3-Methylbut-2-enoyl-CoA | cytosol | 1.3.99.3 | (K09H11.1) or (K05F1.3) | -
Valine transaminase | 2-Oxoglutarate + L-valine ⇌ 3-Methyl-2-oxobutanoate + L-glutamate | cytosol | 2.6.1.42 | (K02A4.1) or (Y44A6D.5) | -
2-oxoisovalerate dehydrogenase (acylating) | 3-Methyl-2-oxobutanoate + CoA + NAD+ ⇌ CO2 + NADH + Isobutyryl-CoA | cytosol | 1.2.1.25 | (ZK669.4 and tag-172 and LLC1.3) or (ZK669.4 and Y39E4A.3 and LLC1.3) | -
RXN909_24_c | H+ + FAD + Isobutyryl-CoA → FADH2 + 2-Methylprop-2-enoyl-CoA | cytosol | 1.3.99.3 | (K09H11.1) or (K05F1.3) | -
Methylacrylyl-CoA hydratase | H2O + 2-Methylprop-2-enoyl-CoA ⇌ (S)-3-Hydroxyisobutyryl-CoA | cytosol | 4.2.1.17 | (Y105E8A.4) or (T08B2.7) or (T05G5.6) or (F56B3.5) or (F43H9.1) or (ech-1) | -
3-hydroxyisobutyryl-CoA hydrolase | H2O + (S)-3-Hydroxyisobutyryl-CoA ⇌ H+ + CoA + 3-Hydroxy-2-methylpropanoate | nucleus | 3.1.2.4 | F09F7.4 | -
Hydroxymethylglutaryl-CoA lyase | Hydroxymethylglutaryl-CoA ⇌ Acetoacetate + Acetyl-CoA | mitochondrion | 4.1.3.4 | Y71G12B.10 | -
succinyl-CoA:acetoacetate CoA-transferase | Acetoacetate + Succinyl-CoA ⇌ Succinate + Acetoacetyl-CoA | mitochondrion | 2.8.3.5 | C05C10.3 | -
acetyl-CoA:propanoyl-CoA 2-C-acetyltransferase | CoA + 2-Methyl-3-acetoacetyl-CoA ⇌ Acetyl-CoA + Propanoyl-CoA | mitochondrion | 2.3.1.16 | (F53A2.7) or (B0303.3) | -
Methylglutaconyl-CoA hydratase | Hydroxymethylglutaryl-CoA ⇌ H2O + 3-Methylglutaconyl-CoA | mitochondrion | 4.2.1.18 | F56B3.5 | -
3-hydroxyisobutyrate dehydrogenase | NAD+ + 3-Hydroxy-2-methylpropanoate → H+ + NADH + methylmalonate semialdehyde | cytosol | 1.1.1.35 | (R09B5.6) or (F54C8.1) or (F01G10.3) or (F01G10.2) or (B0272.3) | -
(S)-Methylmalonate semialdehyde:NAD+ oxidoreductase | H2O + NAD+ + methylmalonate semialdehyde → methylmalonate + 2 H+ + NADH | cytosol | 1.2.1.3 | (K04F1.15) or (F54D8.3) | 15996007
RXN909_29_c | methylmalonate + H+ + CoA ⇌ H2O + (R)-methylmalonyl-CoA | cytosol | - | - | -
Methylacrylyl-CoA hydratase | H2O + 2-Methylprop-2-enoyl-CoA ⇌ (S)-3-Hydroxyisobutyryl-CoA | mitochondrion | 4.2.1.17 | (Y105E8A.4) or (T05G5.6) or (F56B3.5) or (F43H9.1) or (ech-1) | -
3-hydroxyisobutyryl-CoA hydrolase | H2O + (S)-3-Hydroxyisobutyryl-CoA ⇌ H+ + CoA + 3-Hydroxy-2-methylpropanoate | mitochondrion | 3.1.2.4 | F09F7.4 | -
3-hydroxyisobutyrate dehydrogenase | NAD+ + 3-Hydroxy-2-methylpropanoate ⇌ H+ + methylmalonate-semialdehyde + NADH | mitochondrion | 1.1.1.31 | B0250.5 | -
L-3-amino-isobutanoate:2-oxoglutarate aminotransferase | L-glutamate + methylmalonate-semialdehyde → 2-Oxoglutarate + L-3-Amino-isobutanoate | mitochondrion | 2.6.1.22 | K04D7.3 | -
Isoleucine transaminase | 2-Oxoglutarate + L-isoleucine → (S)-3-Methyl-2-oxopentanoate + L-glutamate | mitochondrion | 2.6.1.42 | (K02A4.1) or (Y44A6D.5) | 11035803
2-oxoisovalerate dehydrogenase (acylating; 3-methyl-2-oxopentanoate) | (S)-3-Methyl-2-oxopentanoate + CoA + NAD+ ⇌ CO2 + NADH + 2-Methylbutanoyl-CoA | mitochondrion | 1.2.1.25 | (ZK669.4 and tag-172 and LLC1.3) or (ZK669.4 and Y39E4A.3 and LLC1.3) | -
2-methylacyl-CoA dehydrogenase | H+ + FAD + 2-Methylbutanoyl-CoA → FADH2 + tiglyl-CoA | mitochondrion | 1.3.99.12 | (T25G12.5) or (T08G2.3) or (K05F1.3) or (K06A5.6) | -
Tiglyl-CoA hydratase | H2O + tiglyl-CoA → (S)-3-Hydroxy-2-methylbutyryl-CoA | mitochondrion | 4.2.1.17 | (Y105E8A.4) or (T05G5.6) or (F56B3.5) or (F43H9.1) or (ech-1) | -
(2S,3S)-3-hydroxy-2-methylbutanoyl-CoA:NAD+ oxidoreductase | NAD+ + (S)-3-Hydroxy-2-methylbutyryl-CoA ⇌ H+ + NADH + 2-Methyl-3-acetoacetyl-CoA | mitochondrion | 1.1.1.35 | (F54C8.1) or (F01G10.3) or (B0272.3) or (F01G4.2) | -
3-hydroxy-2-methylbutyryl-CoA dehydrogenase | NAD+ + (S)-3-Hydroxy-2-methylbutyryl-CoA → H+ + NADH + 2-Methyl-3-acetoacetyl-CoA | mitochondrion | 1.1.1.178 | F01G4.2 | -
Leucine transaminase | 2-Oxoglutarate + L-leucine ⇌ 4-Methyl-2-oxopentanoate + L-glutamate | mitochondrion | 2.6.1.42 | (K02A4.1) or (Y44A6D.5) | -
branched-chain α-keto acid dehydrogenase complex (for 4-mehtyl-2-oxopentanoate) | 4-Methyl-2-oxopentanoate + CoA + NAD+ → CO2 + NADH + Isovaleryl-CoA | mitochondrion | 1.2.1.25 | (ZK669.4 and tag-172 and LLC1.3) or (ZK669.4 and Y39E4A.3 and LLC1.3) | -
3-Methylbutanoyl-CoA:(acceptor) 2,3-oxidoreductase | H+ + FAD + Isovaleryl-CoA → FADH2 + 3-Methylbut-2-enoyl-CoA | mitochondrion | 1.3.99.10 | C02B10.1 | -
3-Methylcrotonoyl-CoA:carbon-dioxide ligase (ADP-forming) | Bicarbonate + ATP + 3-Methylbut-2-enoyl-CoA → Phosphate + 2 H+ + ADP + 3-Methylglutaconyl-CoA | mitochondrion | 6.4.1.4 | F32B6.2 | -
3-Hydroxyisopentyl-CoA hydro-lyase | H2O + 3-Methylbut-2-enoyl-CoA → 3-hydroxyisovaleryl-CoA | mitochondrion | 4.2.1.17 | (Y105E8A.4) or (T05G5.6) or (F56B3.5) or (F43H9.1) or (ech-1) | -
RXN909_34_m | H+ + FAD + Isovaleryl-CoA → FADH2 + 3-Methylbut-2-enoyl-CoA | mitochondrion | 1.3.99.3 | (T25G12.5) or (T08G2.3) or (K05F1.3) | -
Valine transaminase | 2-Oxoglutarate + L-valine ⇌ 3-Methyl-2-oxobutanoate + L-glutamate | mitochondrion | 2.6.1.42 | (K02A4.1) or (Y44A6D.5) | -
2-oxoisovalerate dehydrogenase (acylating) | 3-Methyl-2-oxobutanoate + CoA + NAD+ ⇌ CO2 + NADH + Isobutyryl-CoA | mitochondrion | 1.2.1.25 | (ZK669.4 and tag-172 and LLC1.3) or (ZK669.4 and Y39E4A.3 and LLC1.3) | -
isobutyryl-CoA dehydrogenase | H+ + FAD + Isobutyryl-CoA → FADH2 + 2-Methylprop-2-enoyl-CoA | mitochondrion | 1.3.99.12 | K06A5.6 | -
RXN909_24_m | H+ + FAD + Isobutyryl-CoA → FADH2 + 2-Methylprop-2-enoyl-CoA | mitochondrion | 1.3.99.3 | (T25G12.5) or (T08G2.3) or (K05F1.3) | -
Methylmalonate-semialdehyde dehydrogenase (acylating) | H2O + CoA + methylmalonate-semialdehyde + NAD+ → Bicarbonate + H+ + NADH + Propanoyl-CoA | mitochondrion | 1.2.1.27 | F13D12.4 | -
3-hydroxyisobutyrate dehydrogenase | NAD+ + 3-Hydroxy-2-methylpropanoate → H+ + NADH + methylmalonate semialdehyde | mitochondrion | 1.1.1.35 | (F54C8.1) or (F01G10.3) or (B0272.3) | -
(S)-Methylmalonate semialdehyde:NAD+ oxidoreductase | H2O + NAD+ + methylmalonate semialdehyde → methylmalonate + 2 H+ + NADH | mitochondrion | 1.2.1.3 | (F01F1.6) or (K04F1.15) or (F54D8.3) | 15996007
RXN909_29_m | methylmalonate + H+ + CoA ⇌ H2O + (R)-methylmalonyl-CoA | mitochondrion | - | - | -

Genes: Y105E8A.4, T05G5.6, F56B3.5, F43H9.1, ech-1, T08B2.7, K02A4.1, Y44A6D.5, F32B6.2, C02B10.1, K06A5.6, R09B5.6, F54C8.1, F01G10.3, F01G10.2, B0272.3, F01G4.2, F09F7.4, B0250.5, ZK669.4, tag-172, LLC1.3, Y39E4A.3, K04D7.3, F53A2.7, B0303.3, Y71G12B.10, K09H11.1, K05F1.3, C05C10.3, T25G12.5, T08G2.3, F01F1.6, K04F1.15, F54D8.3, F13D12.4